GCA_036503815.1 (dienerlab/2026_strain_course): nitrate reduction IX (dissimilatory)
Organism: an organism or community that the file does not name
8 reactions and 9 genes.

reaction | equation | compartment | EC | gene rule | PMID
glycerol-3-phosphate dehydrogenase (menaquinone 7) | Glycerol-3-phosphate + Menaquinone 7 -> Glycerone-phosphate + mql7 | cytosol | 1.1.5.3 | AP027764_1_1551 and AP027764_1_1552 and AP027764_1_1553 | -
sn-glycerol 3-phosphate:ubiquinone-8 oxidoreductase | Glycerol-3-phosphate + Ubiquinone-8 -> Glycerone-phosphate + Ubiquinol-8 | cytosol | 1.1.5.3 | AP027764_1_1551 and AP027764_1_1552 and AP027764_1_1553 | -
glycerol-3-phosphate dehydrogenase (menaquinone-8) | Glycerol-3-phosphate + Menaquinone 8 -> Glycerone-phosphate + Menaquinol 8 | cytosol | 1.1.5.3 | AP027764_1_1551 and AP027764_1_1552 and AP027764_1_1553 | -
anaerobic glycerol-3-phosphate dehydrogenase | Glycerol-3-phosphate + 2-Demethylmenaquinone 8 -> Glycerone-phosphate + 2-Demethylmenaquinol 8 | cytosol | 1.1.5.3 | AP027764_1_1551 and AP027764_1_1552 and AP027764_1_1553 | -
NarA | Nitrate + Ubiquinol-8 -> H2O + Nitrite + Ubiquinone-8 | cytosol | 1.7.5.1 | (AP027764_1_2409 or AP027764_1_2617) and (AP027764_1_2410 or AP027764_1_2616) and (AP027764_1_2412 or AP027764_1_2614) | -
glycerol-3-phosphate dehydrogenase (methylmenaquinone 7) | Glycerol-3-phosphate + methylmenaquinone 7 -> Glycerone-phosphate + methymenaquinol 7 | cytosol | 1.1.5.3 | AP027764_1_1551 and AP027764_1_1552 and AP027764_1_1553 | -
sn-glycerol 3-phosphate:ubiquinone oxidoreductase | Glycerol-3-phosphate + Q -> Glycerone-phosphate + QH2 | cytosol | 1.1.5.3 | AP027764_1_1551 and AP027764_1_1552 and AP027764_1_1553 | -
sn-glycerol 3-phosphate:quinone oxidoreductase | Glycerol-3-phosphate + Chinone -> Glycerone-phosphate + Quinol | cytosol | 1.1.5.3 | AP027764_1_1551 and AP027764_1_1552 and AP027764_1_1553 | -